Transport, extracellular in an organism or community that the file does not name
Subsystem of test_model (jplfaria/play), a genome-scale metabolic model of an organism or community that the file does not name. It holds 13 reactions.
The model file names no subsystems; reactions are grouped by the subsystem or pathway that their identifiers have in BiGG, VMH, KEGG or MetaCyc, so a group may be only a fragment of its pathway.

- H+ [cytosol] + L-Lactate [cytosol] => H+ [extracellular space] + L-Lactate [extracellular space]. L-lactate reversible transport via proton symport, no gene assigned. MetaNetX MNXR101277.
- H+ [extracellular space] + S-Adenosyl-L-methionine [extracellular space] <=> S-Adenosyl-L-methionine [cytosol] + H+ [cytosol]. S-adenosylmethionine permease SAM3, no gene assigned. MetaNetX MNXR95810.
- H+ [extracellular space] + L-Valine [extracellular space] <=> H+ [cytosol] + L-Valine [cytosol]. L-valine transport in via proton symport, no gene assigned. MetaNetX MNXR105188.
- BIOT [extracellular space] + H+ [extracellular space] <=> BIOT [cytosol] + H+ [cytosol]. Biotin uptake, no gene assigned. MetaNetX MNXR96334.
- L-Arginine [extracellular space] + H+ [extracellular space] <=> H+ [cytosol] + L-Arginine [cytosol]. ARGt2, no gene assigned. MetaNetX MNXR95953.
- L-Cysteine [extracellular space] + H+ [extracellular space] <=> H+ [cytosol] + L-Cysteine [cytosol]. L-cysteine reversible transport via proton symport, no gene assigned. MetaNetX MNXR97027.
- H+ [extracellular space] + Spermidine [cytosol] <=> H+ [cytosol] + Spermidine [extracellular space]. spermidine transport in via proton antiport, no gene assigned. MetaNetX MNXR104497.
- H+ [extracellular space] + PAN [extracellular space] <=> PAN [cytosol] + H+ [cytosol]. Pantothenate reversible transport via proton symport, no gene assigned. MetaNetX MNXR103053.
- H+ [extracellular space] + Putrescine [extracellular space] <=> Putrescine [cytosol] + H+ [cytosol]. Transport of putrescine, extracellular, no gene assigned. MetaNetX MNXR103340.
- H+ [extracellular space] + L-Histidine [extracellular space] <=> L-Histidine [cytosol] + H+ [cytosol]. HISt2, no gene assigned. MetaNetX MNXR100645.
- H+ [extracellular space] + Glycine [extracellular space] <=> Glycine [cytosol] + H+ [cytosol]. glycine transport in/out via proton symport (EC 2.A.3.1.-), no gene assigned. MetaNetX MNXR100368.
- L-Alanine [extracellular space] + H+ [extracellular space] <=> H+ [cytosol] + L-Alanine [cytosol]. L-alanine transport in via proton symport, no gene assigned. MetaNetX MNXR95704.
- H+ [extracellular space] + Thiamin [extracellular space] <=> Thiamin [cytosol] + H+ [cytosol]. Thiamine transporter, no gene assigned. MetaNetX MNXR138863.